One subsystem of MJR8396C (wtscott31/megasphaera-mjr8396c-gem), a genome-scale metabolic model of an organism or community that the file does not name: 9 reactions and 8 genes.

- H2O + 2 ATP + L-Glutamine + H2CO3 -> Phosphate + 2 H+ + 2 ADP + L-Glutamate + Carbamoylphosphate in the cytosol. hydrogen-carbonate:L-glutamine amido-ligase (ADP-forming, carbamate-phosphorylating) (EC 6.3.5.5), encoded by KQ958144_1_45 and KQ958144_1_46. KEGG R00575; MetaNetX MNXR96485.
- L-Glutamate + Acetyl-CoA -> H+ + CoA + N-Acetyl-L-glutamate in the cytosol. Acetyl-CoA:L-glutamate N-acetyltransferase (EC 2.3.1.1), encoded by KQ958155_1_43. KEGG R00259; MetaNetX MNXR95259.
- ATP + N-Acetyl-L-glutamate <-> ADP + n-acetylglutamyl-phosphate in the cytosol. ATP:N-acetyl-L-glutamate 5-phosphotransferase (EC 2.7.2.8), encoded by KQ958144_1_51. KEGG R02649; MetaNetX MNXR95256.
- Phosphate + NADP + 2-Acetamido-5-oxopentanoate <-> H+ + NADPH + n-acetylglutamyl-phosphate in the cytosol. N-acetyl-L-glutamate-5-semialdehyde:NADP+ 5-oxidoreductase (phosphrylating) (EC 1.2.1.38), encoded by KQ958144_1_49. KEGG R03443; MetaNetX MNXR95530.
- 2-Oxoglutarate + N-Acetylornithine <-> L-Glutamate + 2-Acetamido-5-oxopentanoate in the cytosol. N2-Acetyl-L-ornithine:2-oxoglutarate aminotransferase (EC 2.6.1.11), encoded by KQ958144_1_52. KEGG R02283; MetaNetX MNXR95388.
- Carbamoylphosphate + Ornithine -> Phosphate + H+ + Citrulline in the cytosol. Carbamoyl-phosphate:L-ornithine carbamoyltransferase (EC 2.1.3.3), encoded by KQ958203_1_26. KEGG R01398; MetaNetX MNXR102137.
- ATP + L-Aspartate + Citrulline -> PPi + 2 H+ + AMP + L-Argininosuccinate in the cytosol. L-Citrulline:L-aspartate ligase (AMP-forming) (EC 6.3.4.5), encoded by KQ958155_1_44. MetaNetX MNXR95949.
- L-Argininosuccinate <-> Fumarate + L-Arginine in the cytosol. 2-(Nomega-L-arginino)succinate arginine-lyase (fumarate-forming) (EC 4.3.2.1), encoded by KQ958155_1_43. MetaNetX MNXR95948.
- NH3 + 2 ATP + H2CO3 -> Phosphate + 2 H+ + 2 ADP + Carbamoylphosphate in the cytosol. rxn07456 (EC 6.3.5.5), encoded by KQ958144_1_45 and KQ958144_1_46. KEGG R07641; MetaNetX MNXR96486.

Genes: KQ958155_1_43, KQ958144_1_45, KQ958144_1_46, KQ958203_1_26, KQ958155_1_44, KQ958144_1_52, KQ958144_1_51, KQ958144_1_49

Subsystem: L-arginine biosynthesis II (acetyl cycle)